AGORA2 Acinetobacter baumannii OIFC087: Alanine and aspartate metabolism
Organism: Acinetobacter baumannii OIFC087
10 reactions and 20 genes.

1. Alanine Racemase, EC 5.1.1.1
   L-alanine ⇌ D-alanine  (cytosol)
   Genes: 903929.3.1542.peg or 903929.3.2602.peg
   Rhea 20252; KEGG R00401; MetaNetX MNXR95693

2. D-alanine--D-alanine ligase (EC 6.3.2.4)
   2 D-alanine + ATP → ADP + D-Alanyl-D-alanine + proton + hydrogenphosphate  (cytosol)
   MetaNetX MNXR614

3. D-Amino acid dehydrogenase, EC 1.4.99.1
   D-alanine + Flavin adenine dinucleotide oxidized + Water → Flavin adenine dinucleotide reduced + Ammonium + Pyruvate  (cytosol)
   Genes: ACIN5087_RS18835 or ACIN5087_RS12585
   MetaNetX MNXR82105

4. ala-L[c]:3-oxopropanoate aminotransferase, EC 2.6.1.18
   2-methyl-3-oxopropanoate + L-alanine ⇌ (S)-3-aminoisobutyric acid + Pyruvate  (cytosol)
   Genes: ACIN5087_RS10165
   MetaNetX MNXR6030

5. Argininosuccinate Lyase, EC 4.3.2.1
   N(omega)-(L-Arginino)succinate ⇌ L-arginine + Fumarate  (cytosol)
   Genes: 903929.3.2437_26.peg or 903929.3.68_25.peg
   Rhea 24023; KEGG R01086; MetaNetX MNXR95948

6. Argininosuccinate Synthase, EC 6.3.4.5
   L-aspartate + ATP + L-citrulline → AMP + N(omega)-(L-Arginino)succinate + proton + Diphosphate  (cytosol)
   Genes: 903929.3.1827_23.peg
   Rhea 10935; KEGG R01954; MetaNetX MNXR95949

7. Asparagine Synthase (Glutamine-Hydrolysing), EC 6.3.5.4
   L-aspartate + ATP + L-glutamine + Water → AMP + L-asparagine + L-glutamate + proton + Diphosphate  (cytosol)
   Genes: ACIN5087_RS16110
   Rhea 12231; KEGG R00578; MetaNetX MNXR96059

8. L-Asparagine Amidohydrolase / Cyanoamino Acid Metabolism / Nitrogen Metabolism Ec:3.5.1.1 Ec:3.5.1.38
   L-asparagine + Water → L-aspartate + Ammonium  (cytosol)
   Genes: 903929.3.1259_15.peg or 903929.3.3609_15.peg
   MetaNetX MNXR81754

9. L-aspartase, EC 4.3.1.1
   L-aspartate → Fumarate + Ammonium  (cytosol)
   Genes: ACIN5087_RS05840
   Rhea 16604; KEGG R00490; MetaNetX MNXR96099

10. Aspartate Transaminase, EC 2.6.1.1
   2-Oxoglutarate + L-aspartate ⇌ L-glutamate + Oxaloacetate  (cytosol)
   Genes: 903929.3.2852.peg or 903929.3.2896.peg or 903929.3.3326.peg or 903929.3.3393.peg or 903929.3.3461.peg or 903929.3.371.peg or 903929.3.692.peg or 903929.3.708.peg
   Rhea 21827; KEGG R00355; MetaNetX MNXR96079

Genes: 903929.3.1542.peg, 903929.3.2602.peg, 903929.3.2437_26.peg, 903929.3.68_25.peg, 903929.3.1827_23.peg, ACIN5087_RS16110, ACIN5087_RS05840, 903929.3.2852.peg, 903929.3.2896.peg, 903929.3.3326.peg, 903929.3.3393.peg, 903929.3.3461.peg, 903929.3.371.peg, 903929.3.692.peg, 903929.3.708.peg, ACIN5087_RS18835, ACIN5087_RS12585, ACIN5087_RS10165, 903929.3.1259_15.peg, 903929.3.3609_15.peg